# Glycolysis / Gluconeogenesis - Blochmannia endosymbiont of Polyrhachis (Hedomyrma) turneri 675
KEGG pathway bed00010
Organism: Blochmannia endosymbiont of Polyrhachis (Hedomyrma) turneri 675 (Prokaryotes > Bacteria > Enterobacteria > Blochmanniella)
The steps and any description are KEGG's general ones. This genome's genes are matched to them by orthology.
Class: Metabolism > Carbohydrate metabolism

## Glycolysis, core module involving three-carbon compounds (module M00002, complete in this genome)
(1) Glycerone phosphate <=> D-Glyceraldehyde 3-phosphate. D-Glyceraldehyde 3-phosphate <=> Glycerone phosphate (R01015, EC 5.3.1.1). Catalysed by triosephosphate isomerase (TIM): tpiA (BTURN675_601).
(2) D-Glyceraldehyde 3-phosphate <=> 3-Phospho-D-glyceroyl phosphate. D-Glyceraldehyde 3-phosphate + Orthophosphate + NAD+ <=> 3-Phospho-D-glyceroyl phosphate + NADH + H+ (R01061, EC 1.2.1.12). Catalysed by glyceraldehyde 3-phosphate dehydrogenase (phosphorylating): gapA (BTURN675_430).
(3) 3-Phospho-D-glyceroyl phosphate <=> 3-Phospho-D-glycerate. ATP + 3-Phospho-D-glycerate <=> ADP + 3-Phospho-D-glyceroyl phosphate (R01512, EC 2.7.2.3). Catalysed by phosphoglycerate kinase: pgk (BTURN675_244).
(4) 3-Phospho-D-glycerate <=> 2-Phospho-D-glycerate. 2-Phospho-D-glycerate <=> 3-Phospho-D-glycerate (R01518, EC 5.4.2.11). Catalysed by 2,3-bisphosphoglycerate-dependent phosphoglycerate mutase: gpmA (BTURN675_334).
(5) 2-Phospho-D-glycerate <=> Phosphoenolpyruvate. 2-Phospho-D-glycerate <=> Phosphoenolpyruvate + H2O (R00658, EC 4.2.1.11). Catalysed by enolase 1/2/3: eno (BTURN675_152).
(6) Phosphoenolpyruvate => Pyruvate. ATP + Pyruvate <=> ADP + Phosphoenolpyruvate (R00200, EC 2.7.1.40). Catalysed by pyruvate kinase: pykA (BTURN675_444).

## Pyruvate oxidation, pyruvate => acetyl-CoA (module M00307, complete in this genome)
(1) Pyruvate + Thiamin diphosphate => 2-(alpha-Hydroxyethyl)thiamine diphosphate. Pyruvate + Thiamin diphosphate <=> 2-(alpha-Hydroxyethyl)thiamine diphosphate + CO2 (R00014, EC 1.2.4.1). Catalysed by pyruvate dehydrogenase E1 component: aceE (BTURN675_148).
(2) 2-(alpha-Hydroxyethyl)thiamine diphosphate + Enzyme N6-(lipoyl)lysine <=> [Dihydrolipoyllysine-residue acetyltransferase] S-acetyldihydrolipoyllysine + Thiamin diphosphate (R03270, EC 1.2.4.1). Catalysed by pyruvate dehydrogenase E1 component: aceE.
(3) [Dihydrolipoyllysine-residue acetyltransferase] S-acetyldihydrolipoyllysine <=> Acetyl-CoA + Enzyme N6-(dihydrolipoyl)lysine. Acetyl-CoA + Enzyme N6-(dihydrolipoyl)lysine <=> CoA + [Dihydrolipoyllysine-residue acetyltransferase] S-acetyldihydrolipoyllysine (R02569, EC 2.3.1.12). Catalysed by pyruvate dehydrogenase E2 component (dihydrolipoyllysine-residue acetyltransferase): aceF (BTURN675_147).
Alternative to steps 1-3: Pyruvate => Acetyl-CoA. Pyruvate + CoA + NAD+ <=> Acetyl-CoA + CO2 + NADH + H+ (R00209, EC 1.2.1.104). Catalysed by pyruvate dehydrogenase E1 component: aceE; dihydrolipoyl dehydrogenase: lpdA (BTURN675_146); pyruvate dehydrogenase E2 component (dihydrolipoyllysine-residue acetyltransferase): aceF.
(4) Enzyme N6-(dihydrolipoyl)lysine <=> Enzyme N6-(lipoyl)lysine. Enzyme N6-(dihydrolipoyl)lysine + NAD+ <=> Enzyme N6-(lipoyl)lysine + NADH + H+ (R07618, EC 1.8.1.4). Catalysed by dihydrolipoyl dehydrogenase: lpdA.

## Glycolysis (Embden-Meyerhof pathway), glucose => pyruvate (module M00001, partly present)
(1) alpha-D-Glucose => alpha-D-Glucose 6-phosphate. Reaction R01786 or R02189 or R09085. No gene is listed for this step.
(2) alpha-D-Glucose 6-phosphate <=> D-Fructose 6-phosphate (R13199, EC 5.3.1.9). Catalysed by glucose-6-phosphate isomerase: pgi (BTURN675_632).
(3) D-Fructose 6-phosphate => D-Fructose 1,6-bisphosphate. ATP + D-Fructose 6-phosphate <=> ADP + D-Fructose 1,6-bisphosphate (R00756, EC 2.7.1.11). Catalysed by 6-phosphofructokinase 1: pfkA (BTURN675_602).
(4) D-Fructose 1,6-bisphosphate <=> Glycerone phosphate + D-Glyceraldehyde 3-phosphate (R01068, EC 4.1.2.13). Catalysed by fructose-bisphosphate aldolase, class II: fbaA (BTURN675_245).
(5) Glycerone phosphate <=> D-Glyceraldehyde 3-phosphate. Reaction R01015 (tpiA), as in step 1 of module M00002.
(6) D-Glyceraldehyde 3-phosphate <=> 3-Phospho-D-glyceroyl phosphate. Reaction R01061 (gapA), as in step 2 of module M00002.
(7) 3-Phospho-D-glyceroyl phosphate <=> 3-Phospho-D-glycerate. Reaction R01512 (pgk), as in step 3 of module M00002.
(8) 3-Phospho-D-glycerate <=> 2-Phospho-D-glycerate. Reaction R01518 (gpmA), as in step 4 of module M00002.
(9) 2-Phospho-D-glycerate <=> Phosphoenolpyruvate. Reaction R00658 (eno), as in step 5 of module M00002.
(10) Phosphoenolpyruvate => Pyruvate. Reaction R00200 (pykA), as in step 6 of module M00002.

## Further reactions
alpha-D-Glucose 6-phosphate <=> beta-D-Glucose 6-phosphate (R02739, EC 5.3.1.9). Catalysed by glucose-6-phosphate isomerase: pgi.
alpha-D-Glucose 6-phosphate <=> beta-D-Fructose 6-phosphate (R02740, EC 5.3.1.9). Catalysed by glucose-6-phosphate isomerase: pgi.
D-Glucose 1-phosphate <=> alpha-D-Glucose 6-phosphate (R00959, EC 5.4.2.2). Catalysed by phosphoglucomutase: pgm (BTURN675_318).

## Modules complete in this genome
Glycolysis, core module involving three-carbon compounds (M00002)
Pyruvate oxidation, pyruvate => acetyl-CoA (M00307)
